AGORA2 Clostridioides difficile 630: Thiamine metabolism
Organism: Clostridioides difficile 630
13 reactions and 24 genes.

1. 4-amino-5-hydroxymethyl-2-methylpyrimidine synthetase (AHMMPS)
   5-amino-1-(5-phospho-D-ribosyl)imidazole + H2O -> 4-Amino-5-hydroxymethyl-2-methylpyrimidine + glycolaldehyde + 0.5 O2 + phosphate  (cytosol)
   Genes: CDIF630_RS09495
   MetaNetX MNXR80464

2. hydroxymethylpyrimidine kinase (ATP) (HMPK1), EC 2.7.1.49
   4-Amino-5-hydroxymethyl-2-methylpyrimidine + ATP -> 4-Amino-2-methyl-5-phosphomethylpyrimidine + ADP + H+  (cytosol)
   Genes: CDIF630_RS08945
   MetaNetX MNXR2985

3. phosphomethylpyrimidine kinase (PMPK), EC 2.7.4.7
   4-Amino-2-methyl-5-phosphomethylpyrimidine + ATP -> 2-Methyl-4-amino-5-hydroxymethylpyrimidine diphosphate + ADP  (cytosol)
   Genes: 272563.8.1676_18.peg
   MetaNetX MNXR69768

4. thiamine-phosphate diphosphorylase (TMPPP), EC 2.5.1.3
   2-Methyl-4-amino-5-hydroxymethylpyrimidine diphosphate + 4-Methyl-5-(2-phosphoethyl)-thiazole + H+ -> Diphosphate + Thiamin monophosphate  (cytosol)
   Genes: CDIF630_RS08955
   MetaNetX MNXR55960

5. Thiamine-phosphate diphosphorylase (TMPPP_1)
   2-Methyl-4-amino-5-hydroxymethylpyrimidine diphosphate + 4-Methyl-5-[2-(phosphonooxy)ethyl]-1,3-thiazole-2-carboxylate + 2 H+ <-> CO2 + Diphosphate + Thiamin monophosphate  (cytosol)
   Genes: 272563.8.1678_5.peg or 272563.8.1785_5.peg

6. 4-amino-2-methyl-5-phosphomethylpyrimidine synthetase (AMPMS2)
   5-amino-1-(5-phospho-D-ribosyl)imidazole + H2O + NAD+ -> 4-Amino-2-methyl-5-phosphomethylpyrimidine + 2 Formate + 3 H+ + NADH  (cytosol)
   MetaNetX MNXR68362

7. tRNA uracil 4-sulfurtransferase (THII)
   Adenylyl-[ThiS protein] + S-sulfanylcysteine-[IscS protein] + NADPH <-> AMP + HS-[IscS protein] + NADP+ + Thiocarboxy-[ThiS protein]  (cytosol)
   Genes: 272563.8.791_15.peg

8. Thiazole synthase (DXYTST)
   1-deoxy-D-xylulose 5-phosphate + Iminoglycine + Thiocarboxy-[ThiS protein] <-> 2-[(2R,5Z)-2-Carboxy-4-methylthiazol-5(2H)-ylidene]ethyl phosphate + 2 H2O + H+ + [ThiS protein]  (cytosol)
   Genes: 272563.8.1783.peg

9. thiazole phosphate synthesis (THZPSN)
   ATP + L-cysteine + 1-deoxy-D-xylulose 5-phosphate + L-tyrosine -> 4-Hydroxy-benzyl alcohol + 4-Methyl-5-(2-phosphoethyl)-thiazole + L-alanine + AMP + CO2 + H2O + H+ + Diphosphate  (cytosol)
   Genes: CDIF630_RS09505 and (CDIF630_RS07255 or CDIF630_RS16620 or KNZ77_RS04105 or CDIF630_RS04440 or CDIF630_RS20060 or KNZ77_RS18520) and unknown genes and CDIF630_RS09500 and CDIF630_RS09510
   MetaNetX MNXR69971

10. Thiamin Pyrophosphokinase (Ec 2.7.6.2) (TMDPK)
   ATP + Thiamin -> AMP + H+ + Thiamine diphosphate  (cytosol)
   Genes: (CDIF630_RS14205 or steA) or KNZ77_RS12680
   KEGG R00619; MetaNetX MNXR104886

11. Thiamine-Diphosphate Kinase (TMDPPK), EC 2.7.4.15, 2.7.6.2
   ATP + Thiamine diphosphate -> ADP + thiamine(1+) triphosphate(4-)  (cytosol)
   Genes: KNZ77_RS12680
   KEGG R00616; MetaNetX MNXR104888

12. thiaminase (TMN), EC 3.5.99.2
   H2O + Thiamin -> 4-Amino-5-hydroxymethyl-2-methylpyrimidine + 4-Methyl-5-(2-hydroxyethyl)-thiazole + H+  (cytosol)
   Genes: nagB or CDIF630_RS05785
   MetaNetX MNXR5106

13. hydroxyethylthiazole kinase (HETZK), EC 2.7.1.50
   4-Methyl-5-(2-hydroxyethyl)-thiazole + ATP -> 4-Methyl-5-(2-phosphoethyl)-thiazole + ADP + H+  (cytosol)
   Genes: thiM or CDIF630_RS08950
   MetaNetX MNXR2946